One subsystem of 2702.164 (emmamglass/bacterialvaginosis_interactions), a genome-scale metabolic model of Gardnerella vaginalis: 5 reactions and 6 genes.
The model file names no subsystems; reactions are grouped by the subsystem or pathway that their identifiers have in BiGG, VMH, KEGG or MetaCyc, so a group may be only a fragment of its pathway.
The model names genes by KEGG entries, such as gvh:HMPREF9231_0976. These are probably homologs, not this organism's own genes.

- Propionate + ATP <-> Propionyl phosphate + ADP in the cytosol. ATP:propanoate phosphotransferase (EC 2.7.2.1, 2.7.2.15), encoded by gvh:HMPREF9231_0976.
- Phosphate + Propionyl-CoA <-> CoA + Propionyl phosphate in the cytosol. PTAALT-RXN (EC 2.3.1.-, 2.3.1.222, 2.3.1.8), encoded by gvh:HMPREF9231_0975.
- 2-Hydroxybutyrate + NAD <-> NADH + H+ + 2-Oxobutyrate in the cytosol. 2-Hydroxybutyrate:NAD+ oxidoreductase (EC 1.1.1.27), encoded by gvg:HMPREF0421_20527 or gva:HMPREF0424_0663.
- CoA + 2-Oxobutyrate <-> Formate + Propionyl-CoA in the cytosol. 2-Oxobutanoate formate lyase (EC 2.3.1.-, 2.3.1.54), encoded by gvg:HMPREF0421_20633.
- 1,2-Propanediol + NAD <-> NADH + H+ + L-Lactaldehyde in the cytosol. Propane-1,2-diol:NAD+ oxidoreductase (EC 1.1.1.77), encoded by gvh:HMPREF9231_0868.

Subsystem: Propanoate metabolism